Vitamin B6 metabolism in Citrobacter amalonaticus
Subsystem of 35703.153 (emmamglass/ProbioticsAndWomensHealth), a genome-scale metabolic model of Citrobacter amalonaticus. It holds 15 reactions and 19 genes.
The model file names no subsystems; reactions are grouped by the subsystem or pathway that their identifiers have in BiGG, VMH, KEGG or MetaCyc, so a group may be only a fragment of its pathway.
The model names genes by KEGG entries, such as caf:AL524_18060. These are probably homologs, not this organism's own genes.

- 4-(Phosphonooxy)-threonine + 2-Oxoglutarate ⇌ 2-Oxo-3-hydroxy-4-phosphobutanoate + L-Glutamate in the cytosol. O-Phospho-4-hydroxy-L-threonine:2-oxoglutarate aminotransferase (EC 2.6.1.52), encoded by caf:AL524_18060.
- NAD + 4-Phosphoerythronate ⇌ 2-Oxo-3-hydroxy-4-phosphobutanoate + NADH + H+ in the cytosol. 4-phospho-D-erythronate:NAD+ 2-oxidoreductase (EC 1.1.1.290), encoded by caf:AL524_10515.
- NAD + 4-(Phosphonooxy)-threonine ⇌ 2-Amino-3-oxo-4-phosphonooxybutyrate + NADH + H+ in the cytosol. NAD-dependent threonine 4-phosphate dehydrogenase (EC 1.1.1.262), encoded by rhj:HZY79_12550 or caf:AL524_22185 or boh:AKI39_16525.
- H+ + 2-Amino-3-oxo-4-phosphonooxybutyrate → 3-Amino-2-oxopropyl phosphate + CO2 in the cytosol. rxn05116, encoded by rhj:HZY79_12550 or caf:AL524_22185 or boh:AKI39_16525.
- 1-deoxy-D-xylulose5-phosphate + 3-Amino-2-oxopropyl phosphate → 2 H2O + Phosphate + H+ + Pyridoxine phosphate in the cytosol. pyridoxine 5'-phosphate synthase (EC 2.6.99.2), encoded by ctt:CtCNB1_0984 or caf:AL524_09300.
- Pyridoxine phosphate + O2 → Pyridoxal phosphate + H2O2 in the cytosol. 1.4.3.5 (Plastidal), encoded by caf:AL524_15790.
- ATP + Pyridoxal ⇌ ADP + Pyridoxal phosphate + H+ in the cytosol. Rxnbwi-11.D (EC 2.7.1.35), encoded by rsk:RSKD131_0231 or caf:AL524_15780 or dko:I596_2873 or caf:AL524_09960.
- ATP + Pyridoxol ⇌ ADP + H+ + Pyridoxine phosphate in the cytosol. 2.7.1.35 (Plastidal) (EC 2.7.1.-), encoded by rsk:RSKD131_0231 or caf:AL524_15780 or dko:I596_2873 or caf:AL524_09960.
- Pyridoxol + O2 → Pyridoxal + H2O2 in the cytosol. Pyridoxine:oxygen oxidoreductase (deaminating) (EC 1.1.3.12, 1.4.3.5), encoded by caf:AL524_15790.
- NADP + Pyridoxol ⇌ NADPH + H+ + Pyridoxal in the cytosol. PYRIDOXINE-4-DEHYDROGENASE-RXN (EC 1.1.1.65), encoded by caf:AL524_14635 or aba:Acid345_2253 or halm:FCF25_06055 or bur:Bcep18194_B2855.
- PM + H2O + O2 → NH3 + H2O2 + Pyridoxal in the cytosol. Pyridoxamine:oxygen oxidoreductase (deaminating) (EC 1.4.3.5), encoded by caf:AL524_15790.
- H2O + 4-(Phosphonooxy)-threonine → 4-Hydroxy-L-threonine + Phosphate in the cytosol. O-Phospho-4-hydroxy-L-threonine phospho-lyase (adding water) (EC 4.2.3.1), encoded by chyo:CHH_0674 or caf:AL524_22490.
- ATP + PM ⇌ ADP + H+ + Pyridoxamine phosphate in the cytosol. 2.7.1.35 (Plastidal), encoded by rsk:RSKD131_0231 or caf:AL524_15780 or dko:I596_2873 or caf:AL524_09960.
- Pyridoxamine phosphate + H2O + O2 → NH3 + Pyridoxal phosphate + H2O2 in the cytosol. 1.4.3.5 (Plastidal), encoded by caf:AL524_15790.
- H2O + NAD + D-Erythrose4-phosphate ⇌ 4-Phosphoerythronate + NADH + 2 H+ in the cytosol. D-erythrose 4-phosphate:NAD+ oxidoreductase (EC 1.2.1.72), encoded by caf:AL524_22625.

Genes: caf:AL524_18060, rhj:HZY79_12550, caf:AL524_22185, boh:AKI39_16525, caf:AL524_15790, caf:AL524_14635, aba:Acid345_2253, halm:FCF25_06055, bur:Bcep18194_B2855, chyo:CHH_0674, caf:AL524_22490, ctt:CtCNB1_0984, caf:AL524_09300, rsk:RSKD131_0231, caf:AL524_15780, dko:I596_2873, caf:AL524_09960, caf:AL524_22625, caf:AL524_10515